Sulfur metabolism in Prevotella corporis (metagenomic species pangenome msp_1126)
Subsystem of Gut microbiome atlas model msp_1126, a genome-scale metabolic model of Prevotella corporis (metagenomic species pangenome msp_1126). It holds 3 reactions.
The model file names no subsystems; reactions are grouped by the subsystem or pathway that their identifiers have in BiGG, VMH, KEGG or MetaCyc, so a group may be only a fragment of its pathway.

1. 3'-Phospho-5'-adenylyl sulfate 3'(2')-phosphohydrolase (rxn00360), EC 3.1.3.7
   H2O + 3-phosphoadenylylsulfate -> Phosphate + H+ + APS  (cytosol)

2. Sulfur:oxygen oxidoreductase (rxn00565), EC 1.13.11.18
   H2O + O2 + S -> H+ + Sulfite  (cytosol)

3. Sulfite:oxygen oxidoreductase (rxn00383), EC 1.8.3.1
   H2O + O2 + Sulfite -> H2O2 + Sulfate + H+  (cytosol)